One subsystem of AGORA2 Finegoldia magna ACS 171 V Col3, a genome-scale metabolic model of Finegoldia magna ACS 171 V Col3, version 2.01: 6 reactions and 6 genes.

1. 4-Hydroxy-L-threonine synthase, EC 4.2.3.1
   H2O + O-Phospho-4-hydroxy-L-threonine -> 4-Hydroxy-L-threonine + phosphate  (cytosol)
   Genes: HMPREF9261_RS02990 or HMPREF9261_RS01765

2. Erythronate 4-phosphate (4per) dehydrogenase, EC 1.1.1.290
   4-Phospho-D-erythronate + NAD+ <-> H+ + NADH + 2-Oxo-3-hydroxy-4-phosphobutanoate  (cytosol)
   Genes: 768713.4.1662_4.peg

3. Pyridoxine biosynthesis glutamine amidotransferase, EC 2.4.2.-
   Glyceraldehyde 3-phosphate + L-glutamine + D-ribulose 5-phosphate(2-) -> L-glutamate + 3 H2O + H+ + phosphate + Pyridoxal 5-phosphate  (cytosol)
   Genes: HMPREF9261_RS05260

4. Pyridoxamine Kinase, EC 2.7.1.35
   ATP + Pyridoxamine -> ADP + H+ + Pyridoxamine 5-phosphate  (cytosol)
   Genes: HMPREF9261_RS03580

5. Pyridoxal Kinase, EC 2.7.1.35
   ATP + Pyridoxal -> ADP + H+ + Pyridoxal 5-phosphate  (cytosol)
   Genes: 768713.4.700_11.peg

6. Pyridoxine Kinase, EC 2.7.1.35
   ATP + Pyridoxine -> ADP + H+ + Pyridoxine 5-phosphate  (cytosol)
   Genes: HMPREF9261_RS03580

Subsystem: Vitamin B6 metabolism